One subsystem of test_model (matthiaskoenig/cy2fluxviz), a genome-scale metabolic model of Escherichia coli str. K-12 substr. MG1655: 42 reactions and 15 genes.

1. acyl-CoA dehydrogenase (octadecanoyl-CoA)
   Flavin adenine dinucleotide oxidized + Stearoyl-CoA (n-C18:0CoA) <-> Flavin adenine dinucleotide reduced + trans-Octadec-2-enoyl-CoA  (cytoplasm)
   Genes: fadE

2. 3-hydroxyacyl-CoA dehydratase (3-hydroxyoctadecanoyl-CoA), EC 4.2.1.134, 4.2.1.17
   (S)-3-Hydroxyoctadecanoyl-CoA <-> H2O + trans-Octadec-2-enoyl-CoA  (cytoplasm)
   Genes: (fadB) or (fadJ)

3. 3-hydroxyacyl-CoA dehydratase (3-hydroxybutanoyl-CoA), EC 4.2.1.150, 4.2.1.17, 4.2.1.55
   (S)-3-Hydroxybutanoyl-CoA <-> H2O + Crotonoyl-CoA  (cytoplasm)
   Genes: (fadB) or (fadJ)

4. acyl-CoA dehydrogenase (butanoyl-CoA), EC 1.3.3.6, 1.3.8.1, 1.3.8.7
   Butanoyl-CoA + Flavin adenine dinucleotide oxidized <-> Crotonoyl-CoA + Flavin adenine dinucleotide reduced  (cytoplasm)
   Genes: fadE

5. 3-hydroxyacyl-CoA dehydratase (3-hydroxyhexanoyl-CoA), EC 4.2.1.17, 4.2.1.74
   (S)-3-Hydroxyhexanoyl-CoA <-> H2O + trans-Hex-2-enoyl-CoA  (cytoplasm)
   Genes: (fadB) or (fadJ)

6. acyl-CoA dehydrogenase (hexanoyl-CoA), EC 1.3.99.3
   Flavin adenine dinucleotide oxidized + Hexanoyl-CoA (n-C6:0CoA) <-> Flavin adenine dinucleotide reduced + trans-Hex-2-enoyl-CoA  (cytoplasm)
   Genes: fadE

7. 3-hydroxyacyl-CoA dehydratase (3-hydroxyoctanoyl-CoA), EC 4.2.1.17, 4.2.1.74
   (S)-3-Hydroxyoctanoyl-CoA <-> H2O + trans-Oct-2-enoyl-CoA  (cytoplasm)
   Genes: (fadJ) or (fadB)

8. acyl-CoA dehydrogenase (octanoyl-CoA), EC 1.3.3.6, 1.3.8.7, 1.3.8.8
   Flavin adenine dinucleotide oxidized + Octanoyl-CoA (n-C8:0CoA) <-> Flavin adenine dinucleotide reduced + trans-Oct-2-enoyl-CoA  (cytoplasm)
   Genes: fadE

9. 3-hydroxyacyl-CoA dehydratase (3-hydroxydecanoyl-CoA), EC 4.2.1.17, 4.2.1.74
   (S)-3-Hydroxydecanoyl-CoA <-> H2O + trans-Dec-2-enoyl-CoA  (cytoplasm)
   Genes: (fadB) or (fadJ)

10. acyl-CoA dehydrogenase (decanoyl-CoA), EC 1.3.99.3
   Flavin adenine dinucleotide oxidized + Decanoyl-CoA (n-C10:0CoA) <-> Flavin adenine dinucleotide reduced + trans-Dec-2-enoyl-CoA  (cytoplasm)
   Genes: fadE

11. 3-hydroxyacyl-CoA dehydratase (3-hydroxydodecanoyl-CoA), EC 4.2.1.17, 4.2.1.74
   (S)-3-Hydroxydodecanoyl-CoA <-> H2O + trans-Dodec-2-enoyl-CoA  (cytoplasm)
   Genes: (fadB) or (fadJ)

12. acyl-CoA dehydrogenase (dodecanoyl-CoA), EC 1.3.3.6, 1.3.8.7, 1.3.8.8
   Flavin adenine dinucleotide oxidized + Dodecanoyl-CoA (n-C12:0CoA) <-> Flavin adenine dinucleotide reduced + trans-Dodec-2-enoyl-CoA  (cytoplasm)
   Genes: fadE

13. 3-hydroxyacyl-CoA dehydratase (3-hydroxytetradecanoyl-CoA), EC 4.2.1.17, 4.2.1.74
   (S)-3-Hydroxytetradecanoyl-CoA <-> H2O + trans-Tetradec-2-enoyl-CoA  (cytoplasm)
   Genes: (fadB) or (fadJ)

14. acyl-CoA dehydrogenase (tetradecanoyl-CoA), EC 1.3.3.6, 1.3.8.7, 1.3.8.8
   Flavin adenine dinucleotide oxidized + Tetradecanoyl-CoA (n-C14:0CoA) <-> Flavin adenine dinucleotide reduced + trans-Tetradec-2-enoyl-CoA  (cytoplasm)
   Genes: fadE

15. 3-hydroxyacyl-CoA dehydratase (3-hydroxyhexadecanoyl-CoA), EC 4.2.1.17, 4.2.1.74
   (S)-3-Hydroxyhexadecanoyl-CoA <-> H2O + trans-Hexadec-2-enoyl-CoA  (cytoplasm)
   Genes: (fadB) or (fadJ)

16. acyl-CoA dehydrogenase (hexadecanoyl-CoA), EC 1.3.3.6, 1.3.8.7, 1.3.8.8
   Flavin adenine dinucleotide oxidized + Palmitoyl-CoA (n-C16:0CoA) <-> Flavin adenine dinucleotide reduced + trans-Hexadec-2-enoyl-CoA  (cytoplasm)
   Genes: fadE

17. 3-hydroxyacyl-CoA dehydrogenase (acetoacetyl-CoA), EC 1.1.1.35
   Nicotinamide adenine dinucleotide + (S)-3-Hydroxybutanoyl-CoA -> H+ + Nicotinamide adenine dinucleotide - reduced + Acetoacetyl-CoA  (cytoplasm)
   Genes: (fadB) or (fadJ)

18. acetyl-CoA C-acetyltransferase, EC 2.3.1.9
   2 Acetyl-CoA <-> Acetoacetyl-CoA + Coenzyme A  (cytoplasm)
   Genes: atoB

19. 3-ketoacyl-CoA thiolase, EC 2.3.1.9
   Acetoacetyl-CoA + Coenzyme A -> 2 Acetyl-CoA  (cytoplasm)
   Genes: (fadI) or (fadA)

20. acetyl-CoA carboxylase, EC 6.4.1.2
   ATP + Acetyl-CoA + Bicarbonate -> ADP + H+ + Phosphate + Malonyl-CoA  (cytoplasm)
   Genes: accA and accB and accC and accD

21. Malonyl-CoA-ACP transacylase, EC 2.3.1.-, 2.3.1.0, 2.3.1.39
   acyl carrier protein + Malonyl-CoA <-> Malonyl-[acyl-carrier protein] + Coenzyme A  (cytoplasm)
   Genes: (acpP) and (fabD)

22. beta-ketoacyl-ACP synthase, EC 2.3.1.-, 2.3.1.179, 2.3.1.180
   H+ + Malonyl-[acyl-carrier protein] + Acetyl-ACP -> Acetoacetyl-ACP + acyl carrier protein + CO2  (cytoplasm)
   Genes: (fabB) or (fabF)

23. Acetyl-CoA ACP transacylase, EC 2.3.1.-, 2.3.1.179, 2.3.1.180
   acyl carrier protein + Acetyl-CoA <-> Coenzyme A + Acetyl-ACP  (cytoplasm)
   Genes: (fabH) and (acpP)

24. beta-ketoacyl-ACP synthase (2), EC 2.3.1.180
   H+ + Malonyl-[acyl-carrier protein] + Acetyl-CoA -> Acetoacetyl-ACP + CO2 + Coenzyme A  (cytoplasm)
   Genes: fabH

25. Malonyl-ACP decarboxylase, EC 2.3.1, 4.1.1.87
   H+ + Malonyl-[acyl-carrier protein] -> CO2 + Acetyl-ACP  (cytoplasm)
   Genes: fabB

26. 3-hydroxyacyl-CoA dehydrogenase (3-oxohexanoyl-CoA), EC 1.1.1.211, 1.1.1.35
   Nicotinamide adenine dinucleotide + (S)-3-Hydroxyhexanoyl-CoA -> H+ + Nicotinamide adenine dinucleotide - reduced + 3-Oxohexanoyl-CoA  (cytoplasm)
   Genes: (fadB) or (fadJ)

27. 3-ketoacyl-CoA thiolase
   Coenzyme A + 3-Oxohexanoyl-CoA -> Acetyl-CoA + Butanoyl-CoA  (cytoplasm)
   Genes: (fadA) or (fadI)

28. 3-hydroxyacyl-CoA dehydrogenase (3-oxooctanoyl-CoA), EC 1.1.1.211, 1.1.1.35
   Nicotinamide adenine dinucleotide + (S)-3-Hydroxyoctanoyl-CoA -> H+ + Nicotinamide adenine dinucleotide - reduced + 3-Oxooctanoyl-CoA  (cytoplasm)
   Genes: (fadJ) or (fadB)

29. 3-ketoacyl-CoA thiolase
   Coenzyme A + 3-Oxooctanoyl-CoA -> Acetyl-CoA + Hexanoyl-CoA (n-C6:0CoA)  (cytoplasm)
   Genes: (fadI) or (fadA)

30. 3-hydroxyacyl-CoA dehydrogenase (3-oxodecanoyl-CoA), EC 1.1.1.211, 1.1.1.35
   Nicotinamide adenine dinucleotide + (S)-3-Hydroxydecanoyl-CoA -> H+ + Nicotinamide adenine dinucleotide - reduced + 3-Oxodecanoyl-CoA  (cytoplasm)
   Genes: (fadB) or (fadJ)

31. 3-ketoacyl-CoA thiolase
   Coenzyme A + 3-Oxodecanoyl-CoA -> Acetyl-CoA + Octanoyl-CoA (n-C8:0CoA)  (cytoplasm)
   Genes: (fadI) or (fadA)

32. 3-hydroxyacyl-CoA dehydrogenase (3-oxododecanoyl-CoA), EC 1.1.1.211, 1.1.1.35
   Nicotinamide adenine dinucleotide + (S)-3-Hydroxydodecanoyl-CoA -> H+ + Nicotinamide adenine dinucleotide - reduced + 3-Oxododecanoyl-CoA  (cytoplasm)
   Genes: (fadB) or (fadJ)

33. 3-ketoacyl-CoA thiolase
   Coenzyme A + 3-Oxododecanoyl-CoA -> Acetyl-CoA + Decanoyl-CoA (n-C10:0CoA)  (cytoplasm)
   Genes: (fadI) or (fadA)

34. 3-hydroxyacyl-CoA dehydrogenase (3-oxotetradecanoyl-CoA), EC 1.1.1.211, 1.1.1.35
   Nicotinamide adenine dinucleotide + (S)-3-Hydroxytetradecanoyl-CoA -> H+ + Nicotinamide adenine dinucleotide - reduced + 3-Oxotetradecanoyl-CoA  (cytoplasm)
   Genes: (fadB) or (fadJ)

35. 3-ketoacyl-CoA thiolase
   Coenzyme A + 3-Oxotetradecanoyl-CoA -> Acetyl-CoA + Dodecanoyl-CoA (n-C12:0CoA)  (cytoplasm)
   Genes: (fadA) or (fadI)

36. 3-hydroxyacyl-CoA dehydrogenase (3-oxohexadecanoyl-CoA), EC 1.1.1.211, 1.1.1.35
   Nicotinamide adenine dinucleotide + (S)-3-Hydroxyhexadecanoyl-CoA -> H+ + Nicotinamide adenine dinucleotide - reduced + 3-Oxohexadecanoyl-CoA  (cytoplasm)
   Genes: (fadB) or (fadJ)

37. 3-ketoacyl-CoA thiolase
   Coenzyme A + 3-Oxohexadecanoyl-CoA -> Acetyl-CoA + Tetradecanoyl-CoA (n-C14:0CoA)  (cytoplasm)
   Genes: (fadA) or (fadI)

38. 3-hydroxyacyl-CoA dehydrogenase (3-oxooctadecanoyl-CoA), EC 1.1.1.35
   Nicotinamide adenine dinucleotide + (S)-3-Hydroxyoctadecanoyl-CoA -> H+ + Nicotinamide adenine dinucleotide - reduced + 3-Oxooctadecanoyl-CoA  (cytoplasm)
   Genes: (fadB) or (fadJ)

39. 3-ketoacyl-CoA thiolase
   Coenzyme A + 3-Oxooctadecanoyl-CoA -> Acetyl-CoA + Palmitoyl-CoA (n-C16:0CoA)  (cytoplasm)
   Genes: (fadA) or (fadI)

40. hexadecenoyl-coa cis-trans isomerization
   Hexadecenoyl-CoA (n-C16:1CoA) -> trans-Hexadec-2-enoyl-CoA  (cytoplasm)
   Genes: fadB

41. Octadecenoyl-coa cis-trans isomerization
   Octadecenoyl-CoA (n-C18:1CoA) -> trans-Octadec-2-enoyl-CoA  (cytoplasm)
   Genes: fadB

42. tetradecenoyl-coa cis-trans isomerization
   Tetradecenoyl-CoA (n-C14:1CoA) -> trans-Tetradec-2-enoyl-CoA  (cytoplasm)
   Genes: fadB

Genes: atoB, accA, accB, accC, accD, fadE, fabH, acpP, fadB, fadJ, fabB, fabF, fadI, fadA, fabD

Subsystem: Membrane Lipid Metabolism